One subsystem of Path2Models BMID000000141582, a genome-scale metabolic model of Polaromonas naphthalenivorans (strain CJ2): 3 reactions and 3 genes.
The model assigns no subsystems; reactions are grouped by the KEGG pathway of their KEGG reaction, so a group may be only a fragment of its pathway. Arrows are two-way because the pipeline did not curate directions.

- 3-methyl-2-oxobutanoate + L-glutamate <=> L-valine zwitterion + 2-oxoglutarate in the intracellular. L-Valine:2-oxoglutarate aminotransferase (EC 2.6.1.42, 2.6.1.6), encoded by Pnap_0147 or Pnap_2232 or MetaCyc_GJ8X_147_MONOMER.
- 2-oxoglutarate + L-isoleucine zwitterion <=> (S)-3-methyl-2-oxovalerate + L-glutamate in the intracellular. L-Isoleucine:2-oxoglutarate aminotransferase (EC 2.6.1.42, 2.6.1.67), encoded by Pnap_0147 or MetaCyc_GJ8X_147_MONOMER.
- 4-methyl-2-oxopentanoate + L-glutamate <=> L-leucine zwitterion + 2-oxoglutarate in the intracellular. L-Leucine:2-oxoglutarate aminotransferase (EC 2.6.1.42, 2.6.1.6, 2.6.1.67), encoded by Pnap_0147 or MetaCyc_GJ8X_147_MONOMER.

Subsystem: Glucosinolate biosynthesis